One subsystem of 571933.10 (emmamglass/ProbioticsAndWomensHealth), a genome-scale metabolic model of Piscibacillus halophilus: 10 reactions and 14 genes.
The model file names no subsystems; reactions are grouped by the subsystem or pathway that their identifiers have in BiGG, VMH, KEGG or MetaCyc, so a group may be only a fragment of its pathway.
Gene identifiers with a prefix, such as hmn:HM131_09055, appear to be sequence matches in KEGG and can belong to other species.

1. ATP:5-fluorouridine 5'-phosphotransferase, EC 2.7.1.48
   5-Fluorouridine + ATP <-> 5-Fluorouridine monophosphate + ADP + H+  (cytosol)
   Genes: hmn:HM131_09055 or rst:ATY39_07165

2. ATP:5-fluorodeoxyuridine 5'-phosphotransferase, EC 2.7.1.21
   Floxuridine + ATP <-> 5-Fluorodeoxyuridine monophosphate + ADP + H+  (cytosol)
   Genes: vim:GWK91_11700

3. 5'-deoxy-5-fluorocytidine aminohydrolase, EC 3.5.4.5
   5'-Deoxy-5-fluorocytidine + H2O + H+ <-> Doxifluridine + NH3  (cytosol)
   Genes: sagp:V193_04415 or vim:GWK91_06120

4. 6-Methylthiopurine 5'-Monophosphate Ribonucleotide:Diphosphate Phospho-D-Ribosyltransferase, EC 2.4.2.8
   6-Methylmercaptopurine + PRPP <-> 6-Methylthioinosine-5'-monophosphate + PPi + H+  (cytosol)
   Genes: hli:HLI_11175

5. 6-Thioinosine 5'-Monophosphate:Diphosphate Phospho-D-Ribosyltransferase, EC 2.4.2.8
   Mercaptopurine + PRPP <-> 6-Thioinosine 5'-monophosphate + PPi + H+  (cytosol)
   Genes: hli:HLI_11175

6. 6-thioinosine 5'-monophosphate:NAD+ oxidoreductase, EC 1.1.1.205
   6-Thioinosine 5'-monophosphate + H2O + NAD <-> 6-Thioxanthine 5'-monophosphate + NADH + H+  (cytosol)
   Genes: thm:CL1_0803 or mcub:MCBB_1209 or atm:ANT_08520 or gth:Geoth_0030

7. 6-Thioxanthine 5'-Monophosphate:L-Glutamine Amido-Ligase (Amp-Forming), EC 6.3.5.2
   6-Thioxanthine 5'-monophosphate + H2O + ATP + L-Glutamine <-> 6-Thioguanosine monophosphate + PPi + AMP + L-Glutamate + 3 H+  (cytosol)
   Genes: bko:CKF48_07320 or chv:CHELV3228_0390 or lsz:JCM16776_0247

8. 6-Thioguanosine Monophosphate:Diphosphate Phospho-D-Ribosyltransferase, EC 2.4.2.8
   Thioguanine + PRPP <-> PPi + H+ + 6-Thioguanosine monophosphate  (cytosol)
   Genes: hli:HLI_11175

9. acetyl-CoA:acetylhydrazine N-acetyltransferase, EC 2.3.1.5
   Acetylhydrazine + Acetyl-CoA -> Diacetylhydrazine + CoA  (cytosol)
   Genes: palb:EJC50_24400

10. acetyl-CoA: isoniazid N-acetyltransferase, EC 2.3.1.5
   Isoniazid + Acetyl-CoA -> N-Acetylisoniazid + CoA  (cytosol)
   Genes: palb:EJC50_24400

Genes: bko:CKF48_07320, chv:CHELV3228_0390, lsz:JCM16776_0247, hmn:HM131_09055, rst:ATY39_07165, thm:CL1_0803, mcub:MCBB_1209, atm:ANT_08520, gth:Geoth_0030, vim:GWK91_11700, sagp:V193_04415, vim:GWK91_06120, hli:HLI_11175, palb:EJC50_24400

Subsystem: Drug metabolism - other enzymes